Drug metabolism - other enzymes in Neisseria meningitidis FAM18
Subsystem of 272831.7 (emmamglass/PATHGENN), a genome-scale metabolic model of Neisseria meningitidis FAM18. It holds 5 reactions and 3 genes.
The model file names no subsystems; reactions are grouped by the subsystem or pathway that their identifiers have in BiGG, VMH, KEGG or MetaCyc, so a group may be only a fragment of its pathway.
The model names genes by KEGG entries, such as nmp:NMBB_2352. These are probably homologs, not this organism's own genes.

1. 6-Methylthiopurine 5'-Monophosphate Ribonucleotide:Diphosphate Phospho-D-Ribosyltransferase (rxn11766_c), EC 2.4.2.8
   6-Methylmercaptopurine + PRPP <-> 6-Methylthioinosine-5'-monophosphate + PPi + H+  (cytosol)
   Genes: nmp:NMBB_2352

2. 6-Thioinosine 5'-Monophosphate:Diphosphate Phospho-D-Ribosyltransferase (rxn11765_c), EC 2.4.2.8
   Mercaptopurine + PRPP <-> 6-Thioinosine 5'-monophosphate + PPi + H+  (cytosol)
   Genes: nmp:NMBB_2352

3. 6-thioinosine 5'-monophosphate:NAD+ oxidoreductase (rxn11768_c), EC 1.1.1.205
   H2O + NAD + 6-Thioinosine 5'-monophosphate <-> 6-Thioxanthine 5'-monophosphate + NADH + H+  (cytosol)
   Genes: nmp:NMBB_1290

4. 6-Thioxanthine 5'-Monophosphate:L-Glutamine Amido-Ligase (Amp-Forming) (rxn11772_c), EC 6.3.5.2
   H2O + ATP + L-Glutamine + 6-Thioxanthine 5'-monophosphate <-> 6-Thioguanosine monophosphate + PPi + AMP + L-Glutamate + 3 H+  (cytosol)
   Genes: nmc:NMC0303

5. 6-Thioguanosine Monophosphate:Diphosphate Phospho-D-Ribosyltransferase (rxn11773_c), EC 2.4.2.8
   Thioguanine + PRPP <-> 6-Thioguanosine monophosphate + PPi + H+  (cytosol)
   Genes: nmp:NMBB_2352

Genes: nmp:NMBB_2352, nmp:NMBB_1290, nmc:NMC0303